Folate biosynthesis in Staphylococcus aureus subsp. aureus M013
Subsystem of Path2Models BMID000000141873, a genome-scale metabolic model of Staphylococcus aureus subsp. aureus M013. It holds 23 reactions and 16 genes.
The model assigns no subsystems; reactions are grouped by the KEGG pathway of their KEGG reaction, so a group may be only a fragment of its pathway. Arrows are two-way because the pipeline did not curate directions.

1. dihydrofolate:NAD+ oxidoreductase, EC 1.5.1.3
   H(+) + NADH(2-) + folate <-> dihydrofolate(2-) + NAD(+)  (intracellular)
   Genes: M013TW_1372

2. 5,6,7,8-tetrahydrofolate:NAD+ oxidoreductase, EC 1.5.1.3
   H(+) + NADH(2-) + dihydrofolate(2-) <-> (6S)-5,6,7,8-tetrahydrofolate + NAD(+)  (intracellular)
   Genes: M013TW_1372

3. 5,6,7,8-tetrahydrofolate:NAD+ oxidoreductase, EC 1.5.1.3
   2 H(+) + 2 NADH(2-) + folate <-> (6S)-5,6,7,8-tetrahydrofolate + 2 NAD(+)  (intracellular)
   Genes: M013TW_1372

4. 5,6,7,8-tetrahydrofolate:NADP+ oxidoreductase, EC 1.5.1.3
   H(+) + dihydrofolate(2-) + NADPH <-> NADP(+) + (6S)-5,6,7,8-tetrahydrofolate  (intracellular)
   Genes: M013TW_1372

5. dihydrofolate:NADP+ oxidoreductase, EC 1.5.1.3
   H(+) + NADPH + folate <-> dihydrofolate(2-) + NADP(+)  (intracellular)
   Genes: M013TW_1372

6. 7,8-dihydropteroate:L-glutamate ligase (ADP-forming), EC 6.3.2.12, 6.3.2.17
   H(+) + dihydrofolate(2-) + ADP + phosphate <-> ATP + L-glutamate + 7,8-dihydropteroate  (intracellular)
   Genes: M013TW_1676

7. 2-amino-4-hydroxy-6-hydroxymethyl-7,8-dihydropteridine-diphosphate:4-aminobenzoate 2-amino-4-hydroxydihydropteridine-6-methenyltransferase, EC 2.5.1.15
   2-Amino-4-hydroxy-6-hydroxymethyl-7,8-dihydropteridine diphosphate + 4-aminobenzoate <-> diphosphate(3-) + 7,8-dihydropteroate  (intracellular)
   Genes: M013TW_0486

8. 2-amino-4-hydroxy-6-hydroxymethyl-7,8-dihydropteridine:4-aminobenzoate 2-amino-4-hydroxydihydropteridine-6-methenyltransferase, EC 2.5.1.15
   H2O + 7,8-dihydropteroate <-> 4-aminobenzoate + 2-amino-6-(hydroxymethyl)-7,8-dihydropteridin-4-ol  (intracellular)
   Genes: M013TW_0486

9. ATP:2-amino-4-hydroxy-6-hydroxymethyl-7,8-dihydropteridine 6'-pyrophosphotransferase, EC 2.7.6.3
   H(+) + 2-Amino-4-hydroxy-6-hydroxymethyl-7,8-dihydropteridine diphosphate + AMP <-> ATP + 2-amino-6-(hydroxymethyl)-7,8-dihydropteridin-4-ol  (intracellular)
   Genes: M013TW_0488

10. 2-amino-4-hydroxy-6-(D-erythro-1,2,3-trihydroxypropyl)-7,8-dihydropteridine glycolaldehyde-lyase, EC 4.1.2.25
   7,8-dihydroneopterin <-> glycolaldehyde + 2-amino-6-(hydroxymethyl)-7,8-dihydropteridin-4-ol  (intracellular)
   Genes: M013TW_0487

11. 4-amino-4-deoxychorismate pyruvate-lyase, EC 4.1.3.38
   H(+) + pyruvate + 4-aminobenzoate <-> 4-amino-4-deoxychorismate(1-)  (intracellular)
   Genes: M013TW_0701

12. chorismate:L-glutamine aminotransferase, EC 2.6.1.85
   chorismate(2-) + L-glutamine zwitterion <-> 4-amino-4-deoxychorismate(1-) + L-glutamate  (intracellular)
   Genes: M013TW_0700

13. Tetrahydrofolyl-[Glu](n):L-glutamate gamma-ligase (ADP-forming), EC 6.3.2.17
   Tetrahydrofolyl-[Glu](n) + ATP + L-glutamate <-> Tetrahydrofolyl-[Glu](n) + ADP + phosphate  (intracellular)
   Genes: M013TW_1676

14. Tetrahydrofolate:L-glutamate gamma-ligase (ADP-forming), EC 6.3.2.17
   ATP + (6S)-5,6,7,8-tetrahydrofolate + L-glutamate <-> a tetrahydrofolate-glutamate + ADP + phosphate  (intracellular)
   Genes: M013TW_1676

15. GTP 8,9-lyase (cyclic pyranopterin monophosphate-forming), EC 4.1.99.18
   H2O + GTP <-> diphosphate(3-) + cyclic pyranopterin monophosphate hydrate  (intracellular)
   Genes: M013TW_2226 or M013TW_2232

16. R09395
   cyclic pyranopterin monophosphate hydrate + 2 a sulfur acceptor <-> Molybdopterin  (intracellular)
   Genes: M013TW_2228 or M013TW_2229

17. 5,6,7,8-tetrahydrofolate:NADP+ oxidoreductase, EC 1.5.1.3
   2 H(+) + 2 NADPH + folate <-> 2 NADP(+) + (6S)-5,6,7,8-tetrahydrofolate  (intracellular)
   Genes: M013TW_1372

18. 7-aminomethyl-7-carbaguanine:NADP+ oxidoreductase, EC 1.7.1.13
   3 H(+) + 7-cyano-7-deazaguanine + 2 NADPH <-> 7-ammoniomethyl-7-deazaguanine + 2 NADP(+)  (intracellular)
   Genes: M013TW_0714

19. 7-carboxy-7-carbaguanine:ammonia ligase (ADP-forming), EC 6.3.4.20
   H(+) + H2O + 7-cyano-7-deazaguanine + ADP + phosphate <-> NH4(+) + ATP + 7-carboxy-7-deazaguanine  (intracellular)
   Genes: M013TW_0698

20. 6-carboxy-5,6,7,8-tetrahydropterin ammonia-lyase, EC 4.3.99.3
   H(+) + 6-carboxy-5,6,7,8-tetrahydropterin <-> NH4(+) + 7-carboxy-7-deazaguanine  (intracellular)
   Genes: M013TW_0696

21. 2-Amino-4-hydroxy-6-(erythro-1,2,3-trihydroxypropyl) dihydropteridine triphosphate phosphohydrolase (alkaline optimum), EC 3.1.3.1
   3 H2O + 7,8-dihydroneopterin 3'-triphosphate(4-) <-> 2 H(+) + 3 phosphate + 7,8-dihydroneopterin  (intracellular)
   Genes: M013TW_2606

22. 2-amino-4-hydroxy-6-(erythro-1,2,3-trihydroxypropyl) dihydropteridine triphosphate lyase, EC 4.2.3.12
   H(+) + triphosphate(4-) + 6-pyruvoyl-5,6,7,8-tetrahydropterin <-> H(+) + 7,8-dihydroneopterin 3'-triphosphate(4-)  (intracellular)
   Genes: M013TW_0697

23. 7,8-dihydroneopterin 3'-triphosphate acetaldehyde-lyase (6-carboxy-5,6,7,8-tetrahydropterin and triphosphate-forming), EC 4.1.2.50
   H(+) + H2O + 7,8-dihydroneopterin 3'-triphosphate(4-) <-> 2 H(+) + 6-carboxy-5,6,7,8-tetrahydropterin + triphosphate(4-) + acetaldehyde  (intracellular)
   Genes: M013TW_0697

Genes: M013TW_1372, M013TW_0700, M013TW_0701, M013TW_1676, M013TW_0486, M013TW_0488, M013TW_0487, M013TW_2606, M013TW_0697, M013TW_2226, M013TW_2232, M013TW_2228, M013TW_2229, M013TW_0696, M013TW_0698, M013TW_0714